A KEGG organism pathway
Organism: Rickettsia prowazekii GvV257 (Prokaryotes > Bacteria > Alphaproteobacteria > Rickettsia)
Projected from a reference pathway through KEGG orthologs, so not all of it need apply to this organism.

Reaction sequence 1
Step 1: Acetyl-CoA + Oxaloacetate <=> Citrate. Citrate + CoA <=> Acetyl-CoA + H2O + Oxaloacetate (R00351, EC 2.3.3.1). Catalysed by citrate synthase: gltA (MA5_01170).
Step 2: Citrate <=> Isocitrate. Citrate <=> cis-Aconitate + H2O (R01325, EC 4.2.1.3). Catalysed by aconitate hydratase: MA5_00955. Then: Isocitrate <=> cis-Aconitate + H2O (R01900, EC 4.2.1.3). Catalysed by aconitate hydratase: MA5_00955. Alternatively: Citrate <=> Isocitrate (R01324, EC 4.2.1.3). Catalysed by aconitate hydratase: MA5_00955.
Step 3: Isocitrate => 2-Oxoglutarate. Isocitrate + NADP+ <=> Oxalosuccinate + NADPH + H+ (R01899, EC 1.1.1.42). Catalysed by isocitrate dehydrogenase: MA5_02655. Then: Oxalosuccinate <=> 2-Oxoglutarate + CO2 (R00268, EC 1.1.1.42). Catalysed by isocitrate dehydrogenase: MA5_02655. Alternatively: Isocitrate + NADP+ <=> 2-Oxoglutarate + CO2 + NADPH + H+ (R00267, EC 1.1.1.42). Catalysed by isocitrate dehydrogenase: MA5_02655.
Step 4: 2-Oxoglutarate + Enzyme N6-(lipoyl)lysine => [Dihydrolipoyllysine-residue succinyltransferase] S-succinyldihydrolipoyllysine. 2-Oxoglutarate + Thiamin diphosphate <=> 3-Carboxy-1-hydroxypropyl-ThPP + CO2 (R00621, EC 1.2.4.2). Catalysed by 2-oxoglutarate dehydrogenase E1 component: sucA (MA5_02235). Then: 3-Carboxy-1-hydroxypropyl-ThPP + Enzyme N6-(lipoyl)lysine <=> [Dihydrolipoyllysine-residue succinyltransferase] S-succinyldihydrolipoyllysine + Thiamin diphosphate (R03316, EC 1.2.4.2). Catalysed by 2-oxoglutarate dehydrogenase E1 component: sucA. Alternatively: 2-Oxoglutarate + Enzyme N6-(lipoyl)lysine <=> [Dihydrolipoyllysine-residue succinyltransferase] S-succinyldihydrolipoyllysine + CO2 (R01700, EC 1.2.4.2). Catalysed by 2-oxoglutarate dehydrogenase E1 component: sucA.
Step 5: [Dihydrolipoyllysine-residue succinyltransferase] S-succinyldihydrolipoyllysine <=> Succinyl-CoA + Enzyme N6-(dihydrolipoyl)lysine. Succinyl-CoA + Enzyme N6-(dihydrolipoyl)lysine <=> CoA + [Dihydrolipoyllysine-residue succinyltransferase] S-succinyldihydrolipoyllysine (R02570, EC 2.3.1.61). Catalysed by 2-oxoglutarate dehydrogenase E2 component (dihydrolipoamide succinyltransferase): MA5_02230.
Step 6: Enzyme N6-(dihydrolipoyl)lysine <=> Enzyme N6-(lipoyl)lysine. Enzyme N6-(dihydrolipoyl)lysine + NAD+ <=> Enzyme N6-(lipoyl)lysine + NADH + H+ (R07618, EC 1.8.1.4). Catalysed by dihydrolipoyl dehydrogenase: MA5_00985, MA5_03595.
Step 7: Succinyl-CoA <=> Succinate. ATP + Succinate + CoA <=> ADP + Orthophosphate + Succinyl-CoA (R00405, EC 6.2.1.5). Catalysed by succinyl-CoA synthetase alpha subunit: MA5_03460; succinyl-CoA synthetase beta subunit: sucC (MA5_03465).
Step 8: Succinate <=> Fumarate. Quinone + Succinate <=> Hydroquinone + Fumarate (R02164, EC 1.3.5.1). Catalysed by succinate dehydrogenase flavoprotein subunit: sdhA (MA5_01985); succinate dehydrogenase iron-sulfur subunit: sdhB (MA5_01575); succinate dehydrogenase cytochrome b subunit: MA5_01975; succinate dehydrogenase membrane anchor subunit: MA5_01980.
Step 9: Fumarate <=> (S)-Malate. (S)-Malate <=> Fumarate + H2O (R01082, EC 4.2.1.2). Catalysed by fumarate hydratase, class II: fumC (MA5_00260).
Step 10: (S)-Malate <=> Oxaloacetate. (S)-Malate + NAD+ <=> Oxaloacetate + NADH + H+ (R00342, EC 1.1.1.37). Catalysed by malate dehydrogenase: MA5_03190.

Reaction sequence 2
Step 1: Pyruvate + Thiamin diphosphate => 2-(alpha-Hydroxyethyl)thiamine diphosphate. Pyruvate + Thiamin diphosphate <=> 2-(alpha-Hydroxyethyl)thiamine diphosphate + CO2 (R00014, EC 1.2.4.1). Catalysed by pyruvate dehydrogenase E1 component subunit alpha: MA5_02635; pyruvate dehydrogenase E1 component subunit beta: MA5_02640.
Step 2: 2-(alpha-Hydroxyethyl)thiamine diphosphate + Enzyme N6-(lipoyl)lysine <=> [Dihydrolipoyllysine-residue acetyltransferase] S-acetyldihydrolipoyllysine + Thiamin diphosphate (R03270, EC 1.2.4.1). Catalysed by pyruvate dehydrogenase E1 component subunit alpha: MA5_02635; pyruvate dehydrogenase E1 component subunit beta: MA5_02640.
Step 3: [Dihydrolipoyllysine-residue acetyltransferase] S-acetyldihydrolipoyllysine <=> Acetyl-CoA + Enzyme N6-(dihydrolipoyl)lysine. Acetyl-CoA + Enzyme N6-(dihydrolipoyl)lysine <=> CoA + [Dihydrolipoyllysine-residue acetyltransferase] S-acetyldihydrolipoyllysine (R02569, EC 2.3.1.12). Catalysed by pyruvate dehydrogenase E2 component (dihydrolipoyllysine-residue acetyltransferase): MA5_03905.
Alternative to steps 1-3: Pyruvate => Acetyl-CoA. Pyruvate + CoA + NAD+ <=> Acetyl-CoA + CO2 + NADH + H+ (R00209, EC 1.2.1.104). Catalysed by pyruvate dehydrogenase E1 component subunit alpha: MA5_02635; pyruvate dehydrogenase E1 component subunit beta: MA5_02640; dihydrolipoyl dehydrogenase: MA5_00985, MA5_03595; pyruvate dehydrogenase E2 component (dihydrolipoyllysine-residue acetyltransferase): MA5_03905.
Step 4: Enzyme N6-(dihydrolipoyl)lysine <=> Enzyme N6-(lipoyl)lysine. Reaction R07618 (MA5_00985, MA5_03595), as in step 6 of reaction sequence 1.

Name of this pathway: Citrate cycle (TCA cycle) - Rickettsia prowazekii GvV257
KEGG pathway rpg00020
Class: Metabolism > Carbohydrate metabolism

Modules complete in this genome
Citrate cycle, first carbon oxidation, oxaloacetate => 2-oxoglutarate (M00010)
Citrate cycle, second carbon oxidation, 2-oxoglutarate => oxaloacetate (M00011)
Citrate cycle (TCA cycle, Krebs cycle) (M00009)
Pyruvate oxidation, pyruvate => acetyl-CoA (M00307)
